One subsystem of Lactobacillus plantarum strain CIF17A2 (Tjmoutinho/Lactobacillus), a genome-scale metabolic model of Lactiplantibacillus plantarum: 7 reactions and 7 genes.
The model file names no subsystems; reactions are grouped by the subsystem or pathway that their identifiers have in BiGG, VMH, KEGG or MetaCyc, so a group may be only a fragment of its pathway.

1. (R)-Glycerate:NAD+ oxidoreductase, EC 1.1.1.60
   NAD + Glycerate ⇌ NADH + H+ + Tartronate semialdehyde  (cytosol)
   Genes: 1590_._341_._peg_._2221 or 1590_._341_._peg_._2221

2. (R)-Glycerate:NADP+ oxidoreductase, EC 1.1.1.60
   NADP + Glycerate ⇌ NADPH + H+ + Tartronate semialdehyde  (cytosol)
   Genes: 1590_._341_._peg_._2221 or 1590_._341_._peg_._2221

3. (R,R)-tartrate hydro-lyase (oxaloacetate-forming), EC 4.2.1.32
   Tartrate → H2O + Oxaloacetate  (cytosol)
   Genes: 1590_._341_._peg_._1277 or 1590_._341_._peg_._1276

4. Glycolate:NADP+ oxidoreductase, EC 1.1.1.26, 1.1.1.79
   NADP + Glycolate ⇌ NADPH + Glyoxalate + H+  (cytosol)
   Genes: 1590_._341_._peg_._1059 and 1590_._341_._peg_._1059

5. Glycolate:NAD+ oxidoreductase, EC 1.1.1.26, 1.1.1.29, 1.1.99.14
   NAD + Glycolate ⇌ NADH + Glyoxalate + H+  (cytosol)
   Genes: (1590_._341_._peg_._1059 and 1590_._341_._peg_._1059) or 1590_._341_._peg_._1059

6. glycine synthase, EC 1.4.4.2, 1.8.1.4, 2.1.2.10
   NAD + Glycine + Tetrahydrofolate ⇌ NADH + CO2 + NH3 + 5-10-Methylenetetrahydrofolate  (cytosol)
   Genes: 1590_._341_._peg_._1481

7. hydroxypyruvate carboxy-lyase (glycolaldehyde-forming), EC 4.1.1.40
   H+ + Hydroxypyruvate ⇌ CO2 + Glycolaldehyde  (cytosol)
   Genes: 1590_._341_._peg_._2359 or 1590_._341_._peg_._2499

Subsystem: Glyoxylate and dicarboxylate metabolism